Cell wall biosynthesis in Escherichia coli EC4402
Subsystem of AGORA2 Escherichia coli EC4402, a genome-scale metabolic model of Escherichia coli EC4402, version 2.01. It holds 39 reactions and 36 genes.

1. R07384
   CMP + 2 H+ + Plasmenylethanolamine <=> 1-Alkenyl-2-acylglycerol + CDP-ethanolamine(1-)  (cytosol)
   Genes: WP_000964134.1 or ECEC4402_RS01080

2. Ethanolamine ammonia-lyase, EC 4.3.1.7
   Ethanolamine => Acetaldehyde + Ammonium  (cytosol)
   Genes: ECEC4402_RS18060 or (WP_000372370.1 or ECEC4402_RS18055) or (ECEC4402_RS08830 or WP_000423729.1)

3. Ethanolamine phosphorylase, EC 4.99.1.-
   Ethanolamine + phosphate => (2-Aminoethyl)phosphonate + Hydrogen peroxide  (cytosol)
   Genes: ECEC4402_RS22830

4. glucosamine-1-phosphate N-acetyltransferase, EC 2.3.1.157
   Acetyl-CoA + D-Glucosamine 1-phosphate => N-Acetyl-D-glucosamine 1-phosphate + CoA + H+  (cytosol)
   Genes: 1005530.3.4524_5_4.peg

5. glutamine synthetase (uaaAgld), EC 6.3.1.2
   ATP + Ammonium + Undecaprenyl-diphospho-N-acetylmuramoyl-(N-acetylglucosamine)-L-alanyl-D-glutamyl-L-lysyl-D-alanyl-D-alanine => ADP + H+ + phosphate + Undecaprenyl-diphospho-N-acetylmuramoyl-(N-acetylglucosamine)-L-alanyl-D-glutaminyl-L-lysyl-D-alanyl-D-alanine  (cytosol)
   Genes: ECEC4402_RS25935

6. 3-hydroxybutyryl-CoA dehydrogenase, EC 1.1.1.157
   3-hydroxyadipyl-CoA + NAD+ => 2 H+ + NADH + 3-Oxoadipyl-CoA  (cytosol)

7. Hexadecanoyl(palmitoyl)-glycerol-3-phosphate O-acyltransferase
   Glycerol 3-phosphate + fa6coa,Iso-C16:0 CoA Isohexadecanoyl-CoA <=> 1-hexadecanoyl-sn-glycerol 3-phosphate + CoA  (cytosol)
   Genes: (ECEC4402_RS26920 or WP_001272796.1) or (ECEC4402_RS08090 and ECEC4402_RS21345)

8. phosphoglucosamine mutase, EC 5.4.2.10
   D-Glucosamine 1-phosphate <=> D-Glucosamine 6-phosphate  (cytosol)
   Genes: 1005530.3.3903_3.peg

9. Stearoyl-glycerol-3-phosphate O-acyltransferase
   Glycerol 3-phosphate + Stearoyl-CoA (n-C18:0CoA) => 1-octadecanoyl-sn-glycerol 3-phosphate + CoA  (cytosol)
   Genes: (ECEC4402_RS26920 or WP_001272796.1) or (ECEC4402_RS08090 and ECEC4402_RS21345)

10. Tetradecanoyl-CoA(myristoyl)-glycerol-3-phosphate O-acyltransferase
   Glycerol 3-phosphate + Tetradecanoyl-CoA (n-C14:0CoA) <=> 1-tetradecanoyl-sn-glycerol 3-phosphate + CoA  (cytosol)
   Genes: (ECEC4402_RS26920 or WP_001272796.1) or (ECEC4402_RS21345 and ECEC4402_RS08090)

11. dTDP-4-amino-4,6-dideoxy-D-glucose transaminase, EC 2.6.1.59
   dTDP-4-dehydro-6-deoxy-alpha-D-glucose(2-) + L-glutamate => 2-Oxoglutarate + dTDP-4-amino-4,6-dideoxy-D-galactose  (cytosol)
   Genes: ECEC4402_RS25545

12. dTDP-4-amino-4,6-dideoxy-D-glucose acetyltransferase, EC 2.3.1.210
   Acetyl-CoA + dTDP-4-amino-4,6-dideoxy-D-galactose => CoA + dTDP-4-acetamido-4,6-dideoxy-D-galactose + H+  (cytosol)
   Genes: ECEC4402_RS25540

13. DTDP-4-Dehydrorhamnose 3, 5-Epimerase, EC 5.1.3.13
   dTDP-4-dehydro-6-deoxy-alpha-D-glucose(2-) => dTDP-4-dehydro-6-deoxy-L-mannose(2-)  (cytosol)

14. myristoyl-lipoteichoic acid synthesis (n=24), linked, N-acetylglucosamine substituted, EC 2.7.8.-
   Myristoyllipoteichoic acid (n=24), linked, unsubstituted + 24 UDP-N-acetyl-alpha-D-glucosamine(2-) <=> 24 H+ + Myristoyllipoteichoic acid (n=24), linked, N-acetyl-D-glucosamine + 24 UDP  (cytosol)
   Genes: ECEC4402_RS25510

15. palmitoyl-lipoteichoic acid synthesis (n=24), linked, N-acetylglucosamine substituted, EC 2.7.8.-
   Palmitoyllipoteichoic acid (n=24), linked, unsubstituted + 24 UDP-N-acetyl-alpha-D-glucosamine(2-) <=> 24 H+ + Palmitoyllipoteichoic acid (n=24), linked, N-acetyl-D-glucosamine + 24 UDP  (cytosol)
   Genes: ECEC4402_RS25510

16. stearoyl-lipoteichoic acid synthesis (n=24), linked, N-acetylglucosamine substituted, EC 2.7.8.-
   Stearoyllipoteichoic acid (n=24), linked, unsubstituted + 24 UDP-N-acetyl-alpha-D-glucosamine(2-) <=> 24 H+ + Stearoyllipoteichoic acid (n=24), linked, N-acetyl-D-glucosamine + 24 UDP  (cytosol)
   Genes: ECEC4402_RS25510

17. anteisopentadecanoyl-lipoteichoic acid synthesis (n=24), linked, N-acetylglucosamine substituted, EC 2.7.8.-
   Anteisopentadecanoyllipoteichoic acid (n=24), linked, unsubstituted + 24 UDP-N-acetyl-alpha-D-glucosamine(2-) <=> Anteisopentadecanoyllipoteichoic acid (n=24), linked, N-acetyl-D-glucosamine + 24 H+ + 24 UDP  (cytosol)
   Genes: ECEC4402_RS25510

18. anteisoheptadecanoyl-lipoteichoic acid synthesis (n=24), linked, N-acetylglucosamine substituted, EC 2.7.8.-
   Anteisoheptadecanoyllipoteichoic acid (n=24), linked, unsubstituted + 24 UDP-N-acetyl-alpha-D-glucosamine(2-) <=> Anteisoheptadecanoyllipoteichoic acid (n=24), linked, N-acetyl-D-glucosamine + 24 H+ + 24 UDP  (cytosol)
   Genes: ECEC4402_RS25510

19. isotetradecanoyl-lipoteichoic acid synthesis (n=24), linked, N-acetylglucosamine substituted, EC 2.7.8.-
   Isotetradecanoyllipoteichoic acid (n=24), linked, unsubstituted + 24 UDP-N-acetyl-alpha-D-glucosamine(2-) <=> 24 H+ + Isotetradecanoyllipoteichoic acid (n=24), linked, N-acetyl-D-glucosamine + 24 UDP  (cytosol)
   Genes: ECEC4402_RS25510

20. isopentadecanoyl-lipoteichoic acid synthesis (n=24), linked, N-acetylglucosamine substituted, EC 2.7.8.-
   Isopentadecanoyllipoteichoic acid (n=24), linked, unsubstituted + 24 UDP-N-acetyl-alpha-D-glucosamine(2-) <=> 24 H+ + Isopentadecanoyllipoteichoic acid (n=24), linked, N-acetyl-D-glucosamine + 24 UDP  (cytosol)
   Genes: ECEC4402_RS25510

21. isohexadecanoyl-lipoteichoic acid synthesis (n=24), linked, N-acetylglucosamine substituted, EC 2.7.8.-
   Isohexadecanoyllipoteichoic acid (n=24), linked, unsubstituted + 24 UDP-N-acetyl-alpha-D-glucosamine(2-) <=> 24 H+ + Isohexadecanoyllipoteichoic acid (n=24), linked, N-acetyl-D-glucosamine + 24 UDP  (cytosol)
   Genes: ECEC4402_RS25510

22. isoheptadecanoyl-lipoteichoic acid synthesis (n=24), linked, N-acetylglucosamine substituted, EC 2.7.8.-
   Isoheptadecanoyllipoteichoic acid (n=24), linked, unsubstituted + 24 UDP-N-acetyl-alpha-D-glucosamine(2-) <=> 24 H+ + Isoheptadecanoyllipoteichoic acid (n=24), linked, N-acetyl-D-glucosamine + 24 UDP  (cytosol)
   Genes: ECEC4402_RS25510

23. UDP-N-acetylenolpyruvoylglucosamine reductase, EC 1.1.1.158
   H+ + NADPH + UDP-N-acetyl-3-O-(1-carboxyvinyl)-D-glucosamine => NADP+ + UDP-N-acetylmuramate  (cytosol)
   Genes: WP_001016661.1 or ECEC4402_RS26530

24. UDP-N-acetylmuramoyl-L-alanine synthetase, EC 6.3.2.8
   L-alanine + ATP + UDP-N-acetylmuramate => ADP + H+ + phosphate + UDP-N-acetylmuramoyl-L-alanine  (cytosol)
   Genes: ECEC4402_RS01100 or (WP_000044848.1 or WP_000919231.1)

25. UDP-N-acetylmuramoyl-L-alanyl-D-glutamate synthetase, EC 6.3.2.9
   ATP + D-Glutamate + UDP-N-acetylmuramoyl-L-alanine => ADP + H+ + phosphate + UDP-N-acetylmuramoyl-L-alanyl-D-glutamate  (cytosol)
   Genes: ECEC4402_RS01085

26. UDP-N-acetylmuramoyl-L-alanyl-D-glutamate:L-lysine ligase
   ATP + L-lysine + UDP-N-acetylmuramoyl-L-alanyl-D-glutamate <=> ADP + H+ + phosphate + UDP-N-acetylmuramoyl-L-alanyl-alpha-D-glutamyl-L-lysine  (cytosol)
   Genes: WP_000192748.1 or ECEC4402_RS20510

27. UDP-N-acetylmuramoyl-L-alanyl-D-glutamyl-meso-2,6-diaminopimelate synthetase, EC 6.3.2.13
   meso-2,6-Diaminoheptanedioate + ATP + UDP-N-acetylmuramoyl-L-alanyl-D-glutamate => ADP + H+ + phosphate + UDP-N-acetylmuramoyl-L-alanyl-D-gamma-glutamyl-meso-2,6-diaminopimelate  (cytosol)
   Genes: ECEC4402_RS01070

28. UDP-N-acetylmuramoyl-L-alanyl-D-glutamyl-meso-2,6-diaminopimeloyl-D-alanyl-D-alanine synthetase, EC 6.3.2.15
   D-Alanyl-D-alanine + ATP + UDP-N-acetylmuramoyl-L-alanyl-D-gamma-glutamyl-meso-2,6-diaminopimelate => ADP + H+ + phosphate + UDP-N-acetylmuramoyl-L-alanyl-D-glutamyl-meso-2,6-diaminopimeloyl-D-alanyl-D-alanine  (cytosol)

29. phospho-N-acetylmuramoyl-pentapeptide-transferase (meso-2,6-diaminopimelate), EC 2.7.8.13
   Undecaprenyl phosphate + UDP-N-acetylmuramoyl-L-alanyl-D-glutamyl-meso-2,6-diaminopimeloyl-D-alanyl-D-alanine => Undecaprenyl-diphospho-N-acetylmuramoyl-L-alanyl-D-glutamyl-meso-2,6-diaminopimeloyl-D-alanyl-D-alanine + UMP  (cytosol)
   Genes: WP_000964134.1 or ECEC4402_RS01080

30. UDP-N-acetylglucosamine-N-acetylmuramyl-(pentapeptide)pyrophosphoryl-undecaprenol N-acetylglucosamine transferase, EC 2.4.1.227
   UDP-N-acetyl-alpha-D-glucosamine(2-) + Undecaprenyl-diphospho-N-acetylmuramoyl-L-alanyl-D-glutamyl-meso-2,6-diaminopimeloyl-D-alanyl-D-alanine => H+ + Undecaprenyl-diphospho-N-acetylmuramoyl-(N-acetylglucosamine)-L-ala-D-glu-meso-2,6-diaminopimeloyl-D-ala-D-ala + UDP  (cytosol)
   Genes: WP_001275836.1 or ECEC4402_RS01095

31. glutamine synthetase (uaagmda), EC 6.3.1.2
   ATP + Ammonium + Undecaprenyl-diphospho-N-acetylmuramoyl-(N-acetylglucosamine)-L-ala-D-glu-meso-2,6-diaminopimeloyl-D-ala-D-ala => ADP + H+ + phosphate + Undecaprenyl-diphospho-N-acetylmuramoyl-(N-acetylglucosamine)-L-alanyl-D-glutaminyl-meso-2,6-diaminopimeloyl-D-alanyl-D-alanine  (cytosol)
   Genes: ECEC4402_RS25935

32. Peptidoglycan subunit synthesis
   Peptidoglycan polymer (n-1 subunits) + H+ + Undecaprenyl-diphospho-N-acetylmuramoyl-(N-acetylglucosamine)-L-ala-D-glu-meso-2,6-diaminopimeloyl-D-ala-D-ala => Peptidoglycan polymer (n subunits) + CO2 + Undecaprenyl diphosphate  (cytosol)
   Genes: ECEC4402_RS01395 or ECEC4402_RS22930

33. undecaprenyl-diphosphatase, EC 3.6.1.27
   H2O + Undecaprenyl diphosphate => H+ + phosphate + Undecaprenyl phosphate  (cytosol)
   Genes: WP_001281927.1 or WP_001301859.1 or ECEC4402_RS21335

34. UDP-N-acetylglucosamine:undecaprenylphosphate N-acetylglucosamine -1-phosphate transferase, EC 2.7.8.33
   UDP-N-acetyl-alpha-D-glucosamine(2-) + Undecaprenyl phosphate => UMP + Undecaprenyl diphospho N-acetyl-glucosamine  (cytosol)
   Genes: ECEC4402_RS25510

35. phospho-N-acetylmuramoyl-pentapeptide-transferase (gamma-glutamate), EC 2.7.8.13
   UDP-N-acetylmuramoyl-L-alanyl-gamma-D-glutamyl-L-lysyl-D-alanyl-D-alanine + Undecaprenyl phosphate => Undecaprenyl-diphospho-N-acetylmuramoyl-L-alanyl-gamma-D-glutamyl-L-lysyl-D-alanyl-D-alanine + UMP  (cytosol)
   Genes: WP_000964134.1 or ECEC4402_RS01080

36. UDP-N-acetylglucosamine-N-acetylmuramyl-(pentapeptide)pyrophosphoryl-undecaprenol N-acetylglucosamine transferase, EC 2.4.1.227
   Undecaprenyl-diphospho-N-acetylmuramoyl-L-alanyl-gamma-D-glutamyl-L-lysyl-D-alanyl-D-alanine + UDP-N-acetyl-alpha-D-glucosamine(2-) => H+ + Undecaprenyl-diphospho-N-acetylmuramoyl-(N-acetylglucosamine)-L-alanyl-gamma-D-glutamyl-L-lysyl-D-alanyl-D-alanine + UDP  (cytosol)
   Genes: ECEC4402_RS01095 or WP_001275836.1

37. glutamine synthetase (uaaGgla), EC 6.3.1.2
   ATP + Ammonium + Undecaprenyl-diphospho-N-acetylmuramoyl-(N-acetylglucosamine)-L-alanyl-gamma-D-glutamyl-L-lysyl-D-alanyl-D-alanine => ADP + H+ + phosphate + Undecaprenyl-diphospho-N-acetylmuramoyl-(N-acetylglucosamine)-L-alanyl-D-isoglutaminyl-L-lysyl-D-alanyl-D-alanine  (cytosol)
   Genes: ECEC4402_RS25935

38. Undecaprenyl diphosphate synthase, EC 2.5.1.31
   Farnesyl diphosphate + 8 Isopentenyl diphosphate => 8 Diphosphate + Undecaprenyl diphosphate  (cytosol)
   Genes: ECEC4402_RS01510

39. URFGTT, EC 2.1.1.-
   2-Octaprenyl-6-methoxy-1,4-benzoquinone + S-Adenosyl-L-methionine => 2-Octaprenyl-3-methyl-6-methoxy-1,4-benzoquinone + S-Adenosyl-L-homocysteine + H+  (cytosol)
   Genes: 1005530.3.4617_13.peg